Cardiolipin Biosynthesis CL(i-14:0/i-13:0/i-20:0/a-21:0)[rac] (PW395063)

Organism: Homo sapiens
Category: Metabolic

Description:
Cardiolipin (CL) is an important component of the inner mitochondrial membrane where it constitutes about 20% of the total lipid composition. It is essential for the optimal function of numerous enzymes that are involved in mitochondrial energy metabolism (Wikipedia). Cardiolipin biosynthesis occurs mainly in the mitochondria, but there also exists an alternative synthesis route for CDP-diacylglycerol that takes place in the endoplasmic reticulum. This second route may supplement this pathway. All membrane-localized enzymes are coloured dark green in the image. First, dihydroxyacetone phosphate (or glycerone phosphate) from glycolysis is used by the cytosolic enzyme glycerol-3-phosphate dehydrogenase [NAD(+)] to synthesize sn-glycerol 3-phosphate. Second, the mitochondrial outer membrane enzyme glycerol-3-phosphate acyltransferase esterifies an acyl-group to the sn-1 position of sn-glycerol 3-phosphate to form 1-acyl-sn-glycerol 3-phosphate (lysophosphatidic acid or LPA). Third, the enzyme 1-acyl-sn-glycerol-3-phosphate acyltransferase converts LPA into phosphatidic acid (PA or 1,2-diacyl-sn-glycerol 3-phosphate) by esterifying an acyl-group to the sn-2 position of the glycerol backbone. PA is then transferred to the inner mitochondrial membrane to continue cardiolipin synthesis. Fourth, magnesium-dependent phosphatidate cytidylyltransferase catalyzes the conversion of PA into CDP-diacylglycerol. Fifth, CDP-diacylglycerol--glycerol-3-phosphate 3-phosphatidyltransferase synthesizes phosphatidylglycerophosphate (PGP). Sixth, phosphatidylglycerophosphatase and protein-tyrosine phosphatase dephosphorylates PGP to form phosphatidylglycerol (PG). Last, cardiolipin synthase catalyzes the synthesis of cardiolipin by transferring a phosphatidyl group from a second CDP-diacylglycerol to PG. It requires a divalent metal cation cofactor.

Reactions among these elements:
1. Dihydroxyacetone phosphate + NADH => Glycerol 3-phosphate + NAD; enzyme: Glycerol-3-phosphate dehydrogenase [NAD(+)], cytoplasmic (GPD1)
2. Isotetradecanoyl-CoA + Glycerol 3-phosphate => Coenzyme A + LysoPA(i-14:0/0:0); enzyme: Glycerol-3-phosphate acyltransferase (GPAM)
3. LysoPA(i-14:0/0:0) + Isotridecanoyl-CoA => PA(i-14:0/i-13:0) + Coenzyme A; enzyme: 1-Acyl-sn-glycerol-3-phosphate acyltransferase epsilon (AGPAT5)
4. Cytidine triphosphate + PA(i-14:0/i-13:0) => Pyrophosphate + CDP-DG(i-14:0/i-13:0); enzyme: Phosphatidate cytidylyltransferase 2 (CDS2)
5. CDP-DG(i-14:0/i-13:0) + Glycerol 3-phosphate => PGP(i-14:0/i-13:0) + Cytidine monophosphate; enzyme: CDP-diacylglycerol--glycerol-3-phosphate 3-phosphatidyltransferase, mitochondrial (PGS1)

Proteins:
Glycerol-3-phosphate dehydrogenase [NAD(+)], cytoplasmic (GPD1, P21695); 1-Acyl-sn-glycerol-3-phosphate acyltransferase epsilon (AGPAT5, Q9NUQ2); Phosphatidate cytidylyltransferase 2 (CDS2, O95674); CDP-diacylglycerol--glycerol-3-phosphate 3-phosphatidyltransferase, mitochondrial (PGS1, Q32NB8); Phosphatidylglycerophosphatase and protein-tyrosine phosphatase 1 (PTPMT1, Q8WUK0); Cardiolipin synthase (CRLS1, Q9UJA2); Glycerol-3-phosphate acyltransferase

Genes in the diagram:
GPAM

Metabolites:
CDP-DG(i-14:0/i-13:0); CDP-DG(i-20:0/a-21:0); Coenzyme A; Cytidine monophosphate; Cytidine triphosphate; Dihydroxyacetone phosphate; Glycerol 3-phosphate; Hydrogen Ion; Isotetradecanoyl-CoA; Isotridecanoyl-CoA; LysoPA(i-14:0/0:0); NAD; NADH; PA(i-14:0/i-13:0); PG(16:0/16:0); PGP(i-14:0/i-13:0); Phosphate; Pyrophosphate; Water

References:
PMID 16678169, PMID 21173190, PMID 22409430, PMID 16460752